Nucleotide excision repair - Enterobacter sp. Crenshaw
KEGG pathway entc03420
Organism: Enterobacter sp. Crenshaw (Prokaryotes > Bacteria > Enterobacteria > Enterobacter)
Projected from a reference pathway through KEGG orthologs, so not all of it need apply to this organism.
Only part of this genome's gene assignments is listed here.
Class: Genetic Information Processing > Replication and repair

## Genes
ligB (NWV12_00440): DNA ligase (NAD+) [K01972; EC 6.5.1.2]
ligA (NWV12_15935): DNA ligase (NAD+) [K01972; EC 6.5.1.2]
polA (NWV12_21805): DNA polymerase I [K02335; EC 2.7.7.7]
uvrB (NWV12_06340): excinuclease ABC subunit B [K03702]
